One subsystem of AGORA2 Mobiluncus mulieris ATCC 35243, a genome-scale metabolic model of Mobiluncus mulieris ATCC 35243, version 2.01: 18 reactions and 5 genes.
Reactions are grouped by the subsystem they have in other AGORA2 strains.

reaction | equation | compartment | EC | gene rule | PMID
Hydrolysis of L-alanyl-L-aspartate | L-alanyl-L-aspartate + H2O <-> L-alanine + L-aspartate | cytoplasm | 3.4.11.23 | HMPREF0577_RS07145 or HMPREF0577_RS05255 or HMPREF0577_RS04510 or HMPREF0577_RS06260 or HMPREF0577_RS06300 | -
Hydrolysis of L-alanyl-L-glutamine | L-alanyl-L-glutamine + H2O <-> L-alanine + L-glutamine | cytoplasm | 3.4.11.23 | HMPREF0577_RS07145 or HMPREF0577_RS05255 or HMPREF0577_RS04510 or HMPREF0577_RS06260 or HMPREF0577_RS06300 | -
Hydrolysis of L-alanyl-L-glutamate | L-alanyl-L-glutamate + H2O <-> L-alanine + L-glutamate | cytoplasm | 3.4.11.23 | HMPREF0577_RS07145 or HMPREF0577_RS05255 or HMPREF0577_RS04510 or HMPREF0577_RS06260 or HMPREF0577_RS06300 | -
Hydrolysis of L-alanylglycine | L-alanylglycine + H2O <-> L-alanine + Glycine | cytoplasm | 3.4.11.23 | HMPREF0577_RS07145 or HMPREF0577_RS05255 or HMPREF0577_RS04510 or HMPREF0577_RS06260 or HMPREF0577_RS06300 | -
Hydrolysis of L-alanyl-L-histidine | L-alanyl-L-histidine + H2O <-> L-alanine + L-histidine | cytoplasm | 3.4.11.23 | HMPREF0577_RS05255 or HMPREF0577_RS07145 or HMPREF0577_RS04510 or HMPREF0577_RS06260 or HMPREF0577_RS06300 | -
Hydrolysis of L-alanyl-L-leucine | L-alanyl-L-leucine + H2O <-> L-alanine + L-leucine | cytoplasm | 3.4.11.23 | HMPREF0577_RS05255 or HMPREF0577_RS07145 or HMPREF0577_RS04510 or HMPREF0577_RS06260 or HMPREF0577_RS06300 | -
Hydrolysis of L-alanyl-L-threonine | L-alanyl-L-threonine + H2O <-> L-alanine + L-threonine | cytoplasm | 3.4.11.23 | HMPREF0577_RS05255 or HMPREF0577_RS07145 or HMPREF0577_RS04510 or HMPREF0577_RS06260 or HMPREF0577_RS06300 | -
Hydrolysis of L-methionyl-L-alanine | H2O + L-methionyl-L-alanine <-> L-alanine + L-methionine | cytoplasm | 3.4.11.23 | HMPREF0577_RS05255 or HMPREF0577_RS07145 or HMPREF0577_RS04510 or HMPREF0577_RS06260 or HMPREF0577_RS06300 | -
Hydrolysis of Glycyl-L-methionine | Glycyl-L-methionine + H2O <-> Glycine + L-methionine | cytoplasm | 3.4.11.23 | HMPREF0577_RS05255 or HMPREF0577_RS07145 or HMPREF0577_RS04510 or HMPREF0577_RS06260 or HMPREF0577_RS06300 | -
Hydrolysis of Glycyl-L-asparagine | Glycyl-L-asparagine + H2O <-> L-asparagine + Glycine | cytoplasm | 3.4.11.23 | HMPREF0577_RS05255 or HMPREF0577_RS07145 or HMPREF0577_RS04510 or HMPREF0577_RS06260 or HMPREF0577_RS06300 | -
Hydrolysis of Glycyl-L-aspartate | Glycyl-L-aspartate + H2O <-> L-aspartate + Glycine | cytoplasm | 3.4.11.23 | HMPREF0577_RS07145 or HMPREF0577_RS05255 or HMPREF0577_RS04510 or HMPREF0577_RS06260 or HMPREF0577_RS06300 | -
Hydrolysis of Glycyl-L-glutamine | Glycyl-L-glutamine + H2O <-> L-glutamine + Glycine | cytoplasm | 3.4.11.23 | HMPREF0577_RS05255 or HMPREF0577_RS07145 or HMPREF0577_RS04510 or HMPREF0577_RS06260 or HMPREF0577_RS06300 | -
Hydrolysis of Glycyl-L-glutamate | Glycyl-L-glutamate + H2O <-> L-glutamate + Glycine | cytoplasm | 3.4.11.23 | HMPREF0577_RS07145 or HMPREF0577_RS05255 or HMPREF0577_RS04510 or HMPREF0577_RS06260 or HMPREF0577_RS06300 | -
Hydrolysis of Glycylleucine | Glycylleucine + H2O <-> Glycine + L-leucine | cytoplasm | 3.4.11.2 | HMPREF0577_RS07145 or HMPREF0577_RS05255 or HMPREF0577_RS04510 or HMPREF0577_RS06260 or HMPREF0577_RS06300 | -
Hydrolysis of Glycylphenylalanine | Glycylphenylalanine + H2O <-> Glycine + L-phenylalanine | cytoplasm | 3.4.11.2 | HMPREF0577_RS07145 or HMPREF0577_RS05255 or HMPREF0577_RS04510 or HMPREF0577_RS06260 or HMPREF0577_RS06300 | -
Hydrolysis of Prolylglycine | Glycylproline + H2O <-> Glycine + L-proline | cytoplasm | 3.4.13.18 | HMPREF0577_RS07145 or HMPREF0577_RS05255 or HMPREF0577_RS04510 or HMPREF0577_RS06260 or HMPREF0577_RS06300 | -
Hydrolysis of Glycyl-L-tyrosine | Glycyl-L-tyrosine + H2O <-> Glycine + L-tyrosine | cytoplasm | 3.4.11.23 | HMPREF0577_RS05255 or HMPREF0577_RS07145 or HMPREF0577_RS04510 or HMPREF0577_RS06260 or HMPREF0577_RS06300 | -
Gly-Cys aminopeptidase | Gly-Cys + H2O -> L-cysteine + Glycine | cytoplasm | - | HMPREF0577_RS07145 or HMPREF0577_RS05255 or HMPREF0577_RS04510 or HMPREF0577_RS06260 or HMPREF0577_RS06300 | -

Genes: HMPREF0577_RS07145, HMPREF0577_RS05255, HMPREF0577_RS04510, HMPREF0577_RS06260, HMPREF0577_RS06300

Subsystem: Peptide metabolism